Nucleotide Salvage Pathway in Komagataella phaffii GS115
Subsystem of modelPP_EST (edkerk/pcSecYeastSpecies), a genome-scale metabolic model of Komagataella phaffii GS115. It holds 17 reactions.
The model file names no subsystems; reactions are grouped by the subsystem or pathway that their identifiers have in BiGG, VMH, KEGG or MetaCyc, so a group may be only a fragment of its pathway.

1. CMP nucleosidase, EC 3.2.2.10
   H2O + CMP -> alpha-D-Ribose 5-phosphate + Cytosine  (cytoplasm)

2. nucleoside-diphosphatase (dGDP), EC 3.1.3.5, 3.6.1.6
   H2O + dGDP -> H+ + Phosphate + dGMP  (cytoplasm)

3. 5'-nucleotidase (dGMP), EC 3.1.3.5, 3.1.3.89
   H2O + dGMP -> Phosphate + Deoxyguanosine  (cytoplasm)

4. 5'-nucleotidase (XMP), EC 3.1.3.5
   H2O + Xanthosine 5'-phosphate -> Phosphate + Xanthosine  (cytoplasm)

5. 5'-nucleotidase (dCMP), EC 3.1.3.5, 3.1.3.89
   H2O + dCMP -> Phosphate + Deoxycytidine  (cytoplasm)

6. 5'-nucleotidase (AMP), EC 3.1.3.5
   H2O + AMP -> Phosphate + Adenosine  (cytoplasm)

7. pyrimidine-nucleoside phosphorylase (uracil), EC 2.4.2.2, 2.4.2.3
   Phosphate + Uridine <-> Uracil + alpha-D-Ribose 1-phosphate  (cytoplasm)

8. 5'-nucleotidase (dAMP), EC 3.1.3.5, 3.1.3.89
   H2O + dAMP -> Phosphate + Deoxyadenosine  (cytoplasm)

9. Deoxyadenosine deaminase, EC 3.5.4.4
   H2O + H+ + Deoxyadenosine -> Ammonium + Deoxyinosine  (cytoplasm)

10. guanosine kinase, EC 2.7.1.73
   ATP + Guanosine -> H+ + ADP + GMP  (cytoplasm)

11. 5'-nucleotidase (GMP), EC 3.1.3.5
   H2O + GMP -> Phosphate + Guanosine  (cytoplasm)

12. insosine kinase, EC 2.7.1.73
   ATP + Inosine -> H+ + ADP + IMP  (cytoplasm)

13. 5'-nucleotidase (IMP), EC 3.1.3.5, 3.1.3.99
   H2O + IMP -> Phosphate + Inosine  (cytoplasm)

14. 5'-nucleotidase (dTMP), EC 3.1.3.35, 3.1.3.5, 3.1.3.89
   H2O + dTMP -> Phosphate + Thymidine  (cytoplasm)

15. thymidine kinase (ATP:thymidine), EC 2.7.1.145, 2.7.1.21
   ATP + Thymidine -> H+ + ADP + dTMP  (cytoplasm)

16. deoxyuridine kinase (ATP:Deoxyuridine), EC 2.7.1.145, 2.7.1.21
   ATP + Deoxyuridine -> H+ + ADP + dUMP  (cytoplasm)

17. 5'-nucleotidase (dUMP), EC 3.1.3.5, 3.1.3.89
   H2O + dUMP -> Phosphate + Deoxyuridine  (cytoplasm)